Ribonucleotide reduction in Mycoplasmoides pneumoniae M129
Subsystem of Mycoplasma_pneumoniae_M129_SEED_model (yw595/SEED), a genome-scale metabolic model of Mycoplasmoides pneumoniae M129. It holds 4 reactions and 3 genes.
The model file names no subsystems; reactions are grouped by the subsystem or pathway that their identifiers have in BiGG, VMH, KEGG or MetaCyc, so a group may be only a fragment of its pathway.

1. 2'-Deoxyuridine 5'-diphosphate:oxidized-thioredoxin (rxn06075), EC 1.17.4.1
   UDP + trdrd -> H2O + dUDP + trdox  (cytosol)
   Genes: peg.322 and peg.323 and peg.324

2. Ribonucleotide reductase: ADP (rxn05231), EC 1.17.4.1
   ADP + trdrd -> H2O + dADP + trdox  (cytosol)
   Genes: peg.322 and peg.323 and peg.324

3. Ribonucleotide reductase: GDP (rxn05233), EC 1.17.4.1
   GDP + trdrd -> H2O + dGDP + trdox  (cytosol)
   Genes: peg.322 and peg.323 and peg.324

4. 2'-Deoxycytidine diphosphate:oxidized-thioredoxin 2'-oxidoreductase (rxn06076), EC 1.17.4.1
   CDP + trdrd -> H2O + dCDP + trdox  (cytosol)
   Genes: peg.322 and peg.323 and peg.324